One subsystem of redball (asaldivar93/haematococcus_lacustris), a genome-scale metabolic model of an organism or community that the file does not name: 10 reactions and 26 genes.

1. acetamidase
   acetamide + H2O → Acetate + H+ + Ammonium  (cytoplasm)
   Genes: KAJ9518860.1 or KAJ9529565.1 or KAJ9529975.1 or KAJ9532460.1 or KAJ9533563.1 or KAJ9529975.1 or KAJ9532460.1 or KAJ9533563.1

2. carbamoyl-phosphate synthase (ammonia), EC 6.3.4.16
   2 ATP + CO2 + H2O + Ammonium → 2 ADP + Carbamoyl phosphate + 3 H+ + Phosphate  (chloroplast)
   Genes: KAJ9522284.1 or KAJ9522467.1 or KAJ9522773.1

3. glutamate synthase (NADPH), EC 1.4.1.13
   2-Oxoglutarate + L-Glutamine + H+ + NADPH → 2 L-Glutamate + NADP+  (chloroplast)
   Genes: KAJ9505421.1 or KAJ9532118.1 or KAJ9532660.1

4. glycine synthase
   CO2 + 5,10-Methylenetetrahydrofolate + NADH + Ammonium → Glycine + NAD+ + 5,6,7,8-Tetrahydrofolate  (mitochondrion)
   Genes: KAJ9534612.1 or KAJ9534973.1

5. nitrite reductase (NO-forming)
   Ferrocytochrome c + 2 H+ + Nitrite → Ferricytochrome c + H2O + Nitric oxide  (chloroplast)

6. Ammonia:ferredoxin oxidoreductase, EC 1.7.7.1
   6 Reduced ferredoxin + 8 H+ + Nitrite → 6 Oxidized ferredoxin + 2 H2O + Ammonium  (chloroplast)
   Genes: KAJ9515907.1 or (KAJ9516210.1 and KAJ9511307.1) or KAJ9511330.1

7. nitric oxide, NADH2:oxygen oxidoreductase, EC 1.14.12.17
   NADH + 2 Nitric oxide + 2 O2 → H+ + NAD+ + 2 Nitrate  (cytoplasm)

8. nitrate reductase (NADH), EC 1.7.1.1, 1.7.1.2
   H+ + NADH + Nitrate → H2O + NAD+ + Nitrite  (cytoplasm)
   Genes: KAJ9506228.1 or KAJ9508877.1 or KAJ9509945.1 or KAJ9513512.1 or KAJ9516208.1 or KAJ9531209.1 or KAJ9531496.1 or KAJ9531650.1

9. nitric oxide, NADPH2:oxygen oxidoreductase, EC 1.14.12.17
   NADPH + 2 Nitric oxide + 2 O2 → H+ + NADP+ + 2 Nitrate  (cytoplasm)

10. urea carboxylase, mitochondria, EC 6.3.4.6
   ATP + Bicarbonate + Urea → ADP + Allophanate + 2 H+ + Phosphate  (mitochondrion)
   Genes: KAJ9513013.1

Genes: KAJ9518860.1, KAJ9529565.1, KAJ9529975.1, KAJ9532460.1, KAJ9533563.1, KAJ9522284.1, KAJ9522467.1, KAJ9522773.1, KAJ9505421.1, KAJ9532118.1, KAJ9532660.1, KAJ9534612.1, KAJ9534973.1, KAJ9506228.1, KAJ9508877.1, KAJ9509945.1, KAJ9513512.1, KAJ9516208.1, KAJ9531209.1, KAJ9531496.1, KAJ9531650.1, KAJ9515907.1, KAJ9516210.1, KAJ9511307.1, KAJ9511330.1, KAJ9513013.1

Subsystem: G_Nitrogen metabolism